One subsystem of blankName (saracardoso/Metabolic_Models), a genome-scale metabolic model of Homo sapiens: 4 reactions and 3 genes.

1. MAR01533, EC 1.3.1.72
   5alpha-cholesta-7,24-dien-3beta-ol + H+ + NADPH => lathosterol + NADP+  (cytosol)
   Genes: DHCR24
   Evidence: PMID 7946524

2. MAR01557, EC 1.14.21.6
   H+ + lathosterol + NADH + O2 => 2 H2O + NAD+ + provitamin D3  (cytosol)
   Genes: SC5D
   Evidence: PMID 11731337, 7946524

3. MAR01565, EC 1.3.1.21
   H+ + NADPH + provitamin D3 => cholesterol + NADP+  (cytosol)
   Genes: DHCR7
   Evidence: PMID 15670717, 7946524, 9465114 Closed in the default model.

4. MAR01558, EC 1.14.21.6
   H+ + lathosterol + NADPH + O2 => 2 H2O + NADP+ + provitamin D3  (cytosol)
   Genes: SC5D
   Evidence: PMID 11731337, 7946524 Closed in the default model.

Genes: DHCR24, SC5D, DHCR7

Subsystem: Cholesterol biosynthesis 2